One subsystem of EMBL GEMs Johnsonella ignava ATCC 51276, a genome-scale metabolic model of Johnsonella ignava ATCC 51276: 3 reactions and 1 gene.
The model file names no subsystems; reactions are grouped by the subsystem or pathway that their identifiers have in BiGG, VMH, KEGG or MetaCyc, so a group may be only a fragment of its pathway.

- ATP + CoA + Hexadecanoate (n-C16:0) => AMP + Palmitoyl-CoA (n-C16:0CoA) + Diphosphate in the cytosol. Fatty acid  CoA ligase  hexadecanoate (EC 6.2.1.3), encoded by WP_005539170.1.
- ATP + CoA + Hexadecenoate (n-C16:1) => AMP + Hexadecenoyl-CoA (n-C16:1CoA) + Diphosphate in the cytosol. Fatty acid  CoA ligase  hexadecenoate, encoded by WP_005539170.1.
- ATP + CoA + Octadecenoate (n-C18:1) => AMP + Octadecenoyl-CoA (n-C18:1CoA) + Diphosphate in the cytosol. Fatty acid  CoA ligase  octadecenoate, encoded by WP_005539170.1.

Subsystem: Fatty acid activation